Pentose phosphate pathway in Bacillus subtilis subsp. subtilis str. 168
Subsystem of oh2_transposed_filled_constrained (YahyaFarooqi/AntiGEM), a genome-scale metabolic model of Bacillus subtilis subsp. subtilis str. 168. It holds 5 reactions and 4 genes.
The model file names no subsystems; reactions are grouped by the subsystem or pathway that their identifiers have in BiGG, VMH, KEGG or MetaCyc, so a group may be only a fragment of its pathway.

1. Ribulose 5-phosphate 3-epimerase, EC 5.1.3.1
   D-Xylulose 5-phosphate => D-Ribulose 5-phosphate  (cytosol)
   Genes: rpe [BSU15790]
   Rhea 13677, 13680; KEGG R01529; MetaNetX MNXR104083

2. Ribose-5-phosphate isomerase, EC 5.3.1.6
   D-Ribulose 5-phosphate => Alpha-D-Ribose 5-phosphate  (cytosol)
   Genes: rpiB [BSU36920]
   MetaNetX MNXR104084

3. Transaldolase, EC 2.2.1.2
   D-Erythrose 4-phosphate + D-Fructose 6-phosphate => Glyceraldehyde 3-phosphate + Sedoheptulose 7-phosphate  (cytosol)
   Genes: tal [BSU37110]
   Rhea 17056, 17055; KEGG R01827; MetaNetX MNXR104715

4. Transketolase, EC 2.2.1.1
   Glyceraldehyde 3-phosphate + Sedoheptulose 7-phosphate => Alpha-D-Ribose 5-phosphate + D-Xylulose 5-phosphate  (cytosol)
   Genes: tktA [BSU17890]
   MetaNetX MNXR104868

5. Transketolase, EC 2.2.1.1
   D-Fructose 6-phosphate + Glyceraldehyde 3-phosphate => D-Erythrose 4-phosphate + D-Xylulose 5-phosphate  (cytosol)
   Genes: tktA [BSU17890]
   Rhea 27627, 27628; KEGG R01830; MetaNetX MNXR104869

Genes: rpe, rpiB, tal, tktA